# Pyruvate metabolism - Pseudomonas simiae PICF7
KEGG pathway pff00620
Organism: Pseudomonas simiae PICF7 (Prokaryotes > Bacteria > other Gammaproteobacteria > Pseudomonas)
Derived from the reference map by orthology, which does not show that the pathway is active here.
Only part of this genome's gene assignments is listed here.
Class: Metabolism > Carbohydrate metabolism

## Reactions
* Pyruvate + Thiamin diphosphate => 2-(alpha-Hydroxyethyl)thiamine diphosphate. Pyruvate + Thiamin diphosphate <=> 2-(alpha-Hydroxyethyl)thiamine diphosphate + CO2 (R00014, EC 1.2.4.1). Catalysed by pyruvate dehydrogenase E1 component: aceE (PFLUOLIPICF724500).
* 2-(alpha-Hydroxyethyl)thiamine diphosphate + Enzyme N6-(lipoyl)lysine <=> [Dihydrolipoyllysine-residue acetyltransferase] S-acetyldihydrolipoyllysine + Thiamin diphosphate (R03270, EC 1.2.4.1). Catalysed by pyruvate dehydrogenase E1 component: aceE.
* Enzyme N6-(dihydrolipoyl)lysine <=> Enzyme N6-(lipoyl)lysine. Enzyme N6-(dihydrolipoyl)lysine + NAD+ <=> Enzyme N6-(lipoyl)lysine + NADH + H+ (R07618, EC 1.8.1.4). Catalysed by dihydrolipoyl dehydrogenase: PFLUOLIPICF718795, PFLUOLIPICF727955.
* Acetyl-CoA <=> Acetyl phosphate. Acetyl-CoA + Orthophosphate <=> CoA + Acetyl phosphate (R00230, EC 2.3.1.8). Catalysed by phosphate acetyltransferase: PFLUOLIPICF704505.
* Pyruvate <=> Phosphoenolpyruvate. ATP + Pyruvate + H2O <=> AMP + Phosphoenolpyruvate + Orthophosphate (R00199, EC 2.7.9.2). Catalysed by pyruvate, water dikinase: PFLUOLIPICF715535.
* Acetate <=> Acetyl-CoA. ATP + Acetate + CoA <=> ADP + Acetyl-CoA + Orthophosphate (R00229, EC 6.2.1.13). Catalysed by acetate---CoA ligase (ADP-forming): PFLUOLIPICF726670.
* Acetate <=> Acetyl adenylate. ATP + Acetate <=> Diphosphate + Acetyl adenylate (R00316, EC 6.2.1.1). Catalysed by acetyl-CoA synthetase: PFLUOLIPICF712525, PFLUOLIPICF714800, PFLUOLIPICF718090, PFLUOLIPICF726510.
* Acetyl adenylate <=> Acetyl-CoA. Acetyl adenylate + CoA <=> AMP + Acetyl-CoA (R00236, EC 6.2.1.1). Catalysed by acetyl-CoA synthetase: PFLUOLIPICF712525, PFLUOLIPICF714800, PFLUOLIPICF718090, PFLUOLIPICF726510.
* Acetyl-CoA => Acetoacetyl-CoA. 2 Acetyl-CoA <=> CoA + Acetoacetyl-CoA (R00238, EC 2.3.1.9). Catalysed by acetyl-CoA C-acetyltransferase: PFLUOLIPICF705105, PFLUOLIPICF715330, PFLUOLIPICF721410, PFLUOLIPICF722810, PFLUOLIPICF726840.
* Acetyl-CoA => (S)-Malate. (S)-Malate + CoA <=> Acetyl-CoA + H2O + Glyoxylate (R00472, EC 2.3.3.9). Catalysed by malate synthase: PFLUOLIPICF710745.
* Pyruvate => Oxaloacetate. ATP + Pyruvate + HCO3- <=> ADP + Orthophosphate + Oxaloacetate (R00344, EC 6.4.1.1). Catalysed by pyruvate carboxylase subunit A: PFLUOLIPICF708580.
* Oxaloacetate => Pyruvate. Oxaloacetate <=> Pyruvate + CO2 (R00217, EC 4.1.1.112). Catalysed by oxaloacetate decarboxylase: PFLUOLIPICF723000.
* Acetate <=> Acetyl-CoA. Succinyl-CoA + Acetate <=> Acetyl-CoA + Succinate (R10343, EC 2.8.3.18). Catalysed by succinyl-CoA:acetate CoA-transferase: PFLUOLIPICF707695.
* Acetyl-CoA => Malonyl-CoA. ATP + Acetyl-CoA + HCO3- <=> ADP + Orthophosphate + Malonyl-CoA (R00742, EC 6.4.1.2). Catalysed by acetyl-CoA carboxylase, biotin carboxylase subunit: PFLUOLIPICF705285; acetyl-CoA carboxylase carboxyl transferase subunit alpha: PFLUOLIPICF701945; acetyl-CoA carboxylase carboxyl transferase subunit beta: PFLUOLIPICF717785; acetyl-CoA carboxylase biotin carboxyl carrier protein: PFLUOLIPICF705280.
* Oxaloacetate <=> Phosphoenolpyruvate. ATP + Oxaloacetate <=> ADP + Phosphoenolpyruvate + CO2 (R00341, EC 4.1.1.49). Catalysed by phosphoenolpyruvate carboxykinase (ATP): PFLUOLIPICF707005.
* (S)-Lactate => Pyruvate. (S)-Lactate + 2 Ferricytochrome c <=> Pyruvate + 2 Ferrocytochrome c + 2 H+ (R00196, EC 1.1.2.3). Catalysed by L-lactate dehydrogenase (cytochrome): lldD (PFLUOLIPICF717205).
* Ethanol <=> Acetaldehyde. Ethanol + NADP+ <=> Acetaldehyde + NADPH + H+ (R00746, EC 1.1.1.2). Catalysed by alcohol dehydrogenase (NADP+): PFLUOLIPICF715235, PFLUOLIPICF726165.
* Acetaldehyde <=> Acetate. Acetaldehyde + NAD+ + H2O <=> Acetate + NADH + H+ (R00710, EC 1.2.1.3). Catalysed by aldehyde dehydrogenase (NAD+): PFLUOLIPICF718140, PFLUOLIPICF721905, PFLUOLIPICF726225.
* Acetaldehyde <=> Acetate. Acetaldehyde + NADP+ + H2O <=> Acetate + NADPH + H+ (R00711, EC 1.2.1.-). Catalysed by aldehyde dehydrogenase: PFLUOLIPICF711665, PFLUOLIPICF718925.
* Ethanol <=> Acetaldehyde. Ethanol + NAD+ <=> Acetaldehyde + NADH + H+ (R00754, EC 1.1.1.1). Catalysed by alcohol dehydrogenase: PFLUOLIPICF718075.
* (R)-S-Lactoylglutathione => (R)-Lactate. (R)-S-Lactoylglutathione + H2O <=> Glutathione + (R)-Lactate (R01736, EC 3.1.2.6). Catalysed by hydroxyacylglutathione hydrolase: PFLUOLIPICF725170.
* (R)-S-Lactoylglutathione <=> Methylglyoxal. (R)-S-Lactoylglutathione <=> Glutathione + Methylglyoxal (R02530, EC 4.4.1.5). Catalysed by lactoylglutathione lyase: PFLUOLIPICF722630.
* Ethanol <=> Acetaldehyde. Ethanol + 2 Ferricytochrome c <=> 2 Ferrocytochrome c + Acetaldehyde + 2 H+ (R05198, EC 1.1.2.8). Catalysed by alcohol dehydrogenase (cytochrome c): PFLUOLIPICF718895, PFLUOLIPICF718920.

## Other genes on the map
* PFLUOLIPICF703505: 2-ketogluconate reductase [K00090; EC 1.1.1.79, 1.1.1.81, 1.1.1.215]
